One subsystem of AGORA2 Bacillus cereus B4264, a genome-scale metabolic model of Bacillus cereus B4264, version 2.01: 5 reactions and 8 genes.

1. GTP Cyclohydrolase I, EC 3.5.4.16
   GTP + H2O → 7,8-dihydroneopterin 3-triphosphate(4-) + Formate + H+  (cytosol)
   Genes: 405532.5.1448_1.peg

2. 6-Pyruvoyltetrahydropterin Synthase, EC 4.2.3.12
   7,8-dihydroneopterin 3-triphosphate(4-) → 6-pyruvoyl-5,6,7,8-tetrahydropterin + triphosphate(5-)  (cytosol)
   Genes: WP_000368414.1

3. Tetrahydrobiopterin-4A-Carbinolamine Dehydratase
   4a-hydroxytetrahydrobiopterin → 6,7-dihydrobiopterin + H2O  (cytosol)
   Genes: BCB4264_RS22045 or WP_000979537.1

4. 6, 7-Dihydropteridine Reductase, EC 1.5.1.34
   6,7-dihydrobiopterin + H+ + NADH → NAD+ + 5,6,7,8-tetrahydrobiopterin  (cytosol)
   Genes: WP_001170938.1 or BCB4264_RS15000 or WP_002164453.1 or BCB4264_RS16420

5. NADPH:6, 7-Dihydropteridine Oxidoreductase Ec:1.5.1.34
   6,7-dihydrobiopterin + H+ + NADPH → NADP+ + 5,6,7,8-tetrahydrobiopterin  (cytosol)
   Genes: WP_002164453.1 or BCB4264_RS16420 or BCB4264_RS15000 or WP_001170938.1

Genes: WP_001170938.1, BCB4264_RS15000, WP_002164453.1, BCB4264_RS16420, 405532.5.1448_1.peg, WP_000368414.1, BCB4264_RS22045, WP_000979537.1

Subsystem: Tetrahydrobiopterin metabolism